AGORA2 Bifidobacterium asteroides Hma3: Aminosugar metabolism
Organism: Bifidobacterium asteroides Hma3
12 reactions and 10 genes.

- N,N-diacetylchitobiose + H2O <=> 2 N-acetyl-D-glucosamine in the cytosol. Hexosaminidase (EC 3.2.1.52), encoded by JF71_RS02875.
- N-acetyl-D-glucosamine <=> N-acetyl-D-mannosamine in the cytosol. N-Acetylglucosamine 2-Epimerase (EC 5.1.3.8), encoded by JF71_RS00480.
- N-acetyl-D-mannosamine 6-phosphate(2-) <=> N-acetyl-D-glucosamine 6-phosphate(2-) in the cytosol. N-acetylmannosamine 6-phosphate epimerase (EC 5.1.3.9), encoded by JF71_RS05725.
- N-acetyl-D-glucosamine 6-phosphate(2-) + H2O => Acetate + D-Glucosamine 6-phosphate in the cytosol. N-Acetylglucosamine-6-Phosphate Deacetylase (EC 3.5.1.25), encoded by JF71_RS00465.
- D-Glucosamine 6-phosphate + H2O => D-Fructose 6-phosphate + Ammonium in the cytosol. Glucosamine-6-Phosphate Deaminase (EC 3.5.99.6), encoded by JF71_RS00470.
- D-Fructose 6-phosphate + L-glutamine => D-Glucosamine 6-phosphate + L-glutamate in the cytosol. Glutamine-Fructose-6-Phosphate Transaminase (EC 2.6.1.16), encoded by JF71_RS06130.
- N-Acetyl-D-glucosamine 1-phosphate + H+ + UTP => Diphosphate + UDP-N-acetyl-alpha-D-glucosamine(2-) in the cytosol. UDP-N-Acetylglucosamine Diphosphorylase (EC 2.7.7.23), encoded by JF71_RS03545 and JF71_RS03545.
- UDP-N-acetyl-alpha-D-glucosamine(2-) <=> UDP-N-acetyl-D-mannosamine in the cytosol. UDP-N-acetylglucosamine 2-epimerase (EC 5.1.3.14), no gene assigned.
- UDP-N-acetyl-D-mannosamine + Undecaprenyl diphospho N-acetyl-glucosamine <=> N-Acetyl-beta-D-mannosaminyl-1,4-N-acetyl-D- glucosaminyldiphosphoundecaprenol + H+ + UDP in the cytosol. beta-1,4-N-acetylmannosaminyltransferase (EC 2.4.1.187), no gene assigned.
- UDP-N-acetyl-alpha-D-glucosamine(2-) <=> UDP-N-acetyl-D-galactosamine(2-) in the cytosol. UDP-N-Acetylglucosamine 4-Epimerase (EC 5.1.3.7), encoded by JF71_RS06455.
- Phosphoenolpyruvate + UDP-N-acetyl-alpha-D-glucosamine(2-) <=> phosphate + UDP-N-acetyl-3-O-(1-carboxyvinyl)-D-glucosamine in the cytosol. UDP-N-acetylglucosamine 1-carboxyvinyltransferase (EC 2.5.1.7), encoded by JF71_RS01465.
- UDP-D-galactose(2-) => UDP-D-galacto-1,4-furanose in the cytosol. UDPgalactopyranose mutase (EC 5.4.99.9), encoded by JF71_RS07965.